Pathway: Integrated stress response (ISR) signaling pathway - Clostridium botulinum F 230613
KEGG pathway cbm04156
Organism: Clostridium botulinum F 230613 (Prokaryotes > Bacteria > Clostridia > Clostridium)
Derived from the reference map by orthology, which does not show that the pathway is active here.
Class: Cellular Processes > Cell growth and death

## Genes
- CBF_0012: tRNA-Met [K14230]
- CBF_3712: tRNA-Met [K14230]
- CBF_3713: tRNA-Met [K14230]
- CBF_3714: tRNA-Met [K14230]
- dnaK (CBF_3004): chaperone protein DnaK [K04043]
- groL (CBF_3450): chaperonin GroEL [K04077; EC 5.6.1.7]
